# Degradation of aromatic compounds - Actinomyces respiraculi
KEGG pathway arep01220
Organism: Actinomyces respiraculi (Prokaryotes > Bacteria > Actinomycetota > Actinomyces)
Derived from the reference map by orthology, which does not show that the pathway is active here.
Class: Pathway map

Reactions:
2-Hydroxy-5-carboxymethylmuconate semialdehyde => 5-Carboxymethyl-2-hydroxymuconate. 2-Hydroxy-5-carboxymethylmuconate semialdehyde + NAD+ + H2O <=> 5-Carboxymethyl-2-hydroxymuconate + NADH + H+ (R04418, EC 1.2.1.60). Catalysed by 5-carboxymethyl-2-hydroxymuconic-semialdehyde dehydrogenase: ID810_06175.
2-Carboxy-2,5-dihydro-5-oxofuran-2-acetate => 2-Oxo-2,3-dihydrofuran-5-acetate. 2-Carboxy-2,5-dihydro-5-oxofuran-2-acetate <=> 2-Oxo-2,3-dihydrofuran-5-acetate + CO2 (R03470, EC 4.1.1.44). Catalysed by 4-carboxymuconolactone decarboxylase: ID810_08980.
